tRNA Charging (SMP0392709)

Organism: Escherichia coli (strain B / REL606)
Category: Metabolite Pathway / Metabolic
Propagated by homology from SMP0000820

Summary:
This pathway is a compilation of Escherichia coli tRNA charging reactions involving amino acids transported into the cell. The aminoacyl-tRNA synthetase is an enzyme that attaches the appropriate amino acid onto its tRNA by catalyzing the esterification of a specific cognate amino acid or its precursor to one of all its compatible cognate tRNAs to form an aminoacyl-tRNA, which plays an important role in RNA translation. 20 different Aminoacyl-tRNA synthetases can make 20 different types of aa-tRNA for each amino acid according to the genetic code. This process is called "charging" or "loading" the tRNA with amino acid. Ribosome can transfer the amino acid from tRNA to a growing peptide after the tRNA is charged.

References:
PMID 2668891, PMID 9097040, PMID 9278503, PMID 1864365, PMID 2014166, PMID 1992490, PMID 3015933, PMID 2201777, PMID 9205837, PMID 16738553, PMID 6309809, PMID 8041620, PMID 8065908, PMID 7537870, PMID 3029694, PMID 18245285, PMID 3320963, PMID 8905232